One subsystem of . (ModelSEED/MicrobiomeNotebooks), a genome-scale metabolic model of Catenibacterium mitsuokai DSM 15897: 6 reactions.
The model file names no subsystems; reactions are grouped by the subsystem or pathway that their identifiers have in BiGG, VMH, KEGG or MetaCyc, so a group may be only a fragment of its pathway.

1. ATP:cobinamide Cobeta-adenosyltransferase, EC 2.5.1.17
   ATP + H+ + Cobinamide → Triphosphate + Adenosyl cobinamide  (cytosol)

2. Adenosyl cobinamide kinase, EC 2.7.1.156
   Adenosyl cobinamide + ATP → Adenosyl cobinamide phosphate + ADP + H+  (cytosol)

3. Adenosyl cobinamide phosphate guanyltransferase, EC 2.7.7.62
   GTP + Adenosyl cobinamide phosphate → Adenosylcobinamide-GDP + PPi + H+  (cytosol)

4. Adenosylcobalamin 5'-phosphate synthase, EC 2.7.8.26
   alpha-Ribazole + Adenosylcobinamide-GDP → H+ + GMP + Calomide  (cytosol)

5. Nicotinate-nucleotide:dimethylbenzimidazole phospho-D-ribosyltransferase, EC 2.4.2.21
   Nicotinate ribonucleotide + Dimethylbenzimidazole → H+ + Niacin + alpha-Ribazole 5'-phosphate  (cytosol)

6. alpha-ribazole 5-phosphate phosphatase, EC 3.1.3.73
   alpha-Ribazole 5'-phosphate + H2O → alpha-Ribazole + Phosphate  (cytosol)

Subsystem: Porphyrin and chlorophyll metabolism